One subsystem of 53345.74 (emmamglass/PATHGENN), a genome-scale metabolic model of Enterococcus durans: 12 reactions and 15 genes.
The model file names no subsystems; reactions are grouped by the subsystem or pathway that their identifiers have in BiGG, VMH, KEGG or MetaCyc, so a group may be only a fragment of its pathway.
The model names genes by KEGG entries, such as edu:LIU_11385. These are probably homologs, not this organism's own genes.

- L-ribulose-5-phosphate ⇌ D-Xylulose5-phosphate in the cytosol. L-ribulose-5-phosphate 4-epimerase (EC 5.1.3.4), encoded by edu:LIU_11385.
- 2-Dehydro-3-deoxy-D-xylonate ⇌ Glycolaldehyde + Pyruvate in the cytosol. 2-Dehydro-3-Deoxy-D-Pentonate Glycolaldehyde-Lyase (Pyruvate-Forming) (EC 4.1.2.28), encoded by ant:Arnit_0013.
- UTP + Glucose-1-phosphate ⇌ UDP-glucose + PPi in the cytosol. GALU (EC 2.7.7.9), encoded by edu:LIU_12195 or edu:LIU_10860.
- D-Altronate → 2-keto-3-deoxygluconate + H2O in the cytosol. D-Altronate Hydro-Lyase (2-Dehydro-3-Deoxy-D-Gluconate-Forming) (EC 4.2.1.7), encoded by edu:LIU_03475.
- NAD + 2-keto-3-deoxygluconate ⇌ 2,5-Diketo-3-deoxy-D-gluconate + NADH + H+ in the cytosol. 2-Dehydro-3-deoxy-D-gluconate:NAD+ 5-oxidoreductase (EC 1.1.1.125, 1.1.1.127), encoded by ful:C4N20_11160 or cate:C2869_03890.
- 5-Dehydro-4-deoxy-D-glucuronate ⇌ 2,5-Diketo-3-deoxy-D-gluconate in the cytosol. 5-Dehydro-4-deoxy-D-glucuronate ketol-isomerase (EC 5.3.1.17), encoded by edu:LIU_00205.
- beta-D-Xylose + NADP ⇌ D-Xylonolactone + NADPH + H+ in the cytosol. D-xylose:NADP+ 1-oxidoreductase (EC 1.1.1.179), encoded by ppy:PPE_00921.
- 3-keto-L-gulonate-6-phosphate + H+ → L-Xylulose 5-phosphate + CO2 in the cytosol. 3-dehydro-L-gulonate-6-phosphate carboxy-lyase (EC 4.1.1.85), encoded by edu:LIU_11395.
- L-ribulose-5-phosphate ⇌ L-Xylulose 5-phosphate in the cytosol. Ribulose Phosphate 3 Epimerase (EC 5.-.-.-, 5.1.3.1, 5.1.3.22), encoded by edu:LIU_03460 or edu:LIU_11390.
- NAD + D-Altronate ⇌ D-Tagaturonate + NADH + H+ in the cytosol. D-Altronate:NAD+ 3-oxidoreductase (EC 1.1.1.58), encoded by eft:M395_11815 or efc:EFAU004_02546.
- galacturonate ⇌ D-Tagaturonate in the cytosol. D-Galacturonate aldose-ketose-isomerase (EC 5.3.1.12), encoded by edu:LIU_03470.
- beta-D-Glucuronic acid ⇌ D-Fructuronate in the cytosol. D-glucuronate aldose-ketose-isomerase (EC 5.3.1.12), encoded by edu:LIU_03470.

Genes: edu:LIU_11385, ant:Arnit_0013, edu:LIU_12195, edu:LIU_10860, edu:LIU_03475, ful:C4N20_11160, cate:C2869_03890, ppy:PPE_00921, edu:LIU_11395, eft:M395_11815, efc:EFAU004_02546, edu:LIU_03460, edu:LIU_11390, edu:LIU_00205, edu:LIU_03470

Subsystem: Pentose and glucuronate interconversions